Cardiolipin Biosynthesis CL(15:0/15:0/a-21:0/a-21:0) (SMP0204537)

Organism: Homo sapiens
Category: Metabolite Pathway / Metabolic

Description:
Cardiolipin (CL) is an important component of the inner mitochondrial membrane where it constitutes about 20% of the total lipid composition. It is essential for the optimal function of numerous enzymes that are involved in mitochondrial energy metabolism (Wikipedia). Cardiolipin biosynthesis occurs mainly in the mitochondria, but there also exists an alternative synthesis route for CDP-diacylglycerol that takes place in the endoplasmic reticulum. This second route may supplement this pathway. All membrane-localized enzymes are coloured dark green in the image. First, dihydroxyacetone phosphate (or glycerone phosphate) from glycolysis is used by the cytosolic enzyme glycerol-3-phosphate dehydrogenase [NAD(+)] to synthesize sn-glycerol 3-phosphate. Second, the mitochondrial outer membrane enzyme glycerol-3-phosphate acyltransferase esterifies an acyl-group to the sn-1 position of sn-glycerol 3-phosphate to form 1-acyl-sn-glycerol 3-phosphate (lysophosphatidic acid or LPA). Third, the enzyme 1-acyl-sn-glycerol-3-phosphate acyltransferase converts LPA into phosphatidic acid (PA or 1,2-diacyl-sn-glycerol 3-phosphate) by esterifying an acyl-group to the sn-2 position of the glycerol backbone. PA is then transferred to the inner mitochondrial membrane to continue cardiolipin synthesis. Fourth, magnesium-dependent phosphatidate cytidylyltransferase catalyzes the conversion of PA into CDP-diacylglycerol. Fifth, CDP-diacylglycerol--glycerol-3-phosphate 3-phosphatidyltransferase synthesizes phosphatidylglycerophosphate (PGP). Sixth, phosphatidylglycerophosphatase and protein-tyrosine phosphatase dephosphorylates PGP to form phosphatidylglycerol (PG). Last, cardiolipin synthase catalyzes the synthesis of cardiolipin by transferring a phosphatidyl group from a second CDP-diacylglycerol to PG. It requires a divalent metal cation cofactor.

Reactions among these elements:
1. Dihydroxyacetone phosphate + NADH => Glycerol 3-phosphate + NAD; catalysed by Glycerol-3-phosphate dehydrogenase [NAD(+)], cytoplasmic (GPD1)
2. CDP-DG(15:0/15:0) + Glycerol 3-phosphate => PGP(15:0/15:0) + Cytidine monophosphate; catalysed by CDP-diacylglycerol--glycerol-3-phosphate 3-phosphatidyltransferase, mitochondrial
3. Pentadecanoyl-CoA + Glycerol 3-phosphate => Coenzyme A + LysoPA(15:0/0:0); catalysed by Glycerol-3-phosphate acyltransferase (GPAM), glycerol-3-phosphate acyltransferase
4. LysoPA(15:0/0:0) + Pentadecanoyl-CoA => Coenzyme A + PA(15:0/15:0); catalysed by 1-Acyl-sn-glycerol-3-phosphate acyltransferase epsilon

Proteins:
Glycerol-3-phosphate dehydrogenase [NAD(+)], cytoplasmic (GPD1, P21695); 1-Acyl-sn-glycerol-3-phosphate acyltransferase epsilon (AGPAT5, Q9NUQ2); Phosphatidate cytidylyltransferase 2 (CDS2, O95674); CDP-diacylglycerol--glycerol-3-phosphate 3-phosphatidyltransferase, mitochondrial (PGS1, Q32NB8); Phosphatidylglycerophosphatase and protein-tyrosine phosphatase 1 (PTPMT1, Q8WUK0); Cardiolipin synthase (CRLS1, Q9UJA2); Glycerol-3-phosphate acyltransferase

Genes in the diagram:
GPAM

Metabolites:
CDP-DG(15:0/15:0); CDP-DG(a-21:0/a-21:0); Coenzyme A; Cytidine monophosphate; Cytidine triphosphate; Dihydroxyacetone phosphate; Glycerol 3-phosphate; Hydrogen Ion; LysoPA(15:0/0:0); NAD; NADH; PA(15:0/15:0); Pentadecanoyl-CoA; PG(16:0/16:0); PGP(15:0/15:0); Phosphate; Pyrophosphate; Water

References:
PMID 16678169, PMID 21173190, PMID 22409430, PMID 18238778, PMID 16460752, PMID 24549054, PMID 7772607, PMID 14702039, PMID 17974005